Nucleotide Metabolism in an organism or community that the file does not name
Subsystem of NP_bin_45_pep (JianfengLiu1/Biohydrogen_GEMs_iMeta), a genome-scale metabolic model of an organism or community that the file does not name. It holds 6 reactions and 2 genes.
The model file names no subsystems; reactions are grouped by the subsystem or pathway that their identifiers have in BiGG, VMH, KEGG or MetaCyc, so a group may be only a fragment of its pathway.

- AMP + Inorganic triphosphate <=> ADP + Diphosphate in the cytosol. Adenylate kinase (Inorganic triphosphate) (EC 2.7.4.3), encoded by NP_bin_45_GM000147.
- 5-amino-1-(5-phospho-D-ribosyl)imidazole + ATP + Bicarbonate => 5-amino-1-(5-phospho-D-ribosyl)imidazole-4-carboxylate + ADP + H+ + Phosphate in the cytosol. NCAIR synthetase and NCAIR mutase, no gene assigned.
- ATP + Ammonium + UTP => ADP + CTP + 2 H+ + Phosphate in the cytosol. CTP synthase  NH3 (EC 6.3.4.2), encoded by NP_bin_45_GM000324.
- Phosphate + Uridine => Alpha-D-Ribose 1-phosphate + Uracil in the cytosol. Pyrimidine-nucleoside phosphorylase (uracil), no gene assigned.
- (S)-Dihydroorotate + NAD+ => H+ + NADH + Orotate in the cytosol. Dihydoorotic acid dehydrogenase NAD, no gene assigned.
- DTTP + NAD+ <=> DTDP + H+ + NADP+ in the cytosol. NAD kinase dTTP, no gene assigned.

Genes: NP_bin_45_GM000147, NP_bin_45_GM000324